One subsystem of S40_minglc_871_04-11-2021 (andreas-wagner-uzh/community-assembly-2022), a genome-scale metabolic model of an organism or community that the file does not name: 12 reactions.
The model file names no subsystems; reactions are grouped by the subsystem or pathway that their identifiers have in BiGG, VMH, KEGG or MetaCyc, so a group may be only a fragment of its pathway.

- L-Phenylalanine => CO2 + peamn in the cytosol. L-Phenylalanine carboxy-lyase, no gene assigned.
- H2O + NAD + L-Phenylalanine <=> NADH + NH3 + H+ + phpyr in the cytosol. L-phenylalanine:NAD+ oxidoreductase (deaminating), no gene assigned.
- phpyr => CO2 + pacald in the cytosol. Phenylpyruvate carboxy-lyase, no gene assigned.
- O2 + phpyr => CO2 + 2-Hydroxyphenylacetate in the cytosol. Phenylpyruvate:oxygen oxidoreductase (hydroxylating,decarboxylating), no gene assigned.
- 2 H2O + NAD + 4-Coumarate => NADH + Acetate + H+ + 4hbz in the cytosol. rxn00970, no gene assigned.
- O2 + L-Phenylalanine => H2O + CO2 + 2-Phenylacetamide in the cytosol. L-Phenylalanine:oxygen 2-oxidoreductase (decarboxylating), no gene assigned.
- H2O + ATP + L-Phenylalanine <=> PPi + AMP + D-Phenylalanine in the cytosol. L-Phenylalanine racemase (ATP-hydrolysing), no gene assigned.
- O2 + L-Phenylalanine + Tetrahydrobiopterin => H2O + L-Tyrosine + Dihydrobiopterin in the cytosol. L-Phenylalanine,tetrahydrobiopterin:oxygen oxidoreductase, no gene assigned.
- NADH + O2 + H+ + pac => H2O + NAD + 2-Hydroxyphenylacetate in the cytosol. rxn03783, no gene assigned.
- NADH + O2 + H+ + Melilotate => H2O + NAD + dhpppn in the cytosol. 3-(2-hydroxyphenyl)propanoate,NADH2:oxygen, no gene assigned.
- NADPH + O2 + H+ + Benzoate => H2O + NADP + SALC in the cytosol. benzoate,NADPH:oxygen oxidoreductase (2-hydroxylating), no gene assigned.
- NAD + cenchddd => NADH + H+ + dhcinnm in the cytosol. 2,3-dihydroxycinnamate dehydrogenase, no gene assigned.

Subsystem: Phenylalanine metabolism